A KEGG organism pathway
Organism: Janthinobacterium sp. B9-8 (Prokaryotes > Bacteria > Betaproteobacteria > Janthinobacterium)
The steps and any description are KEGG's general ones. This genome's genes are matched to them by orthology.

## Reactions
di-trans,poly-cis-Undecaprenyl diphosphate => di-trans,poly-cis-Undecaprenyl phosphate. di-trans,poly-cis-Undecaprenyl diphosphate + H2O <=> di-trans,poly-cis-Undecaprenyl phosphate + Orthophosphate (R05627, EC 3.6.1.27). Catalysed by undecaprenyl-diphosphatase: VN23_16720.
N-Acetyl-alpha-D-glucosaminyl-diphospho-ditrans,octacis-undecaprenol + UDP-N-acetyl-D-mannosamine => N-Acetyl-beta-D-mannosaminyl-(1->4)-N-acetyl-alpha-D-glucosaminyl-diphospho-ditrans,octacis-undecaprenol. UDP-N-acetyl-D-mannosamine + N-Acetyl-alpha-D-glucosaminyl-diphospho-ditrans,octacis-undecaprenol <=> N-Acetyl-beta-D-mannosaminyl-(1->4)-N-acetyl-alpha-D-glucosaminyl-diphospho-ditrans,octacis-undecaprenol + UDP (R06129, EC 2.4.1.187). Catalysed by N-acetylglucosaminyldiphosphoundecaprenol N-acetyl-beta-D-mannosaminyltransferase: VN23_20535.
UDP-D-glucose + 1,2-Diacyl-sn-glycerol => beta-Glc-DAG. UDP-D-glucose + 1,2-Diacyl-sn-glycerol <=> UDP + beta-Glc-DAG (R12898, EC 2.4.1.315). Catalysed by processive 1,2-diacylglycerol beta-glucosyltransferase: VN23_09875.
UDP-D-glucose + beta-Glc-DAG => Glc2-DAG. UDP-D-glucose + beta-Glc-DAG <=> UDP + Glc2-DAG (R12899, EC 2.4.1.315). Catalysed by processive 1,2-diacylglycerol beta-glucosyltransferase: VN23_09875.

Name of this pathway: Teichoic acid biosynthesis - Janthinobacterium sp. B9-8
KEGG pathway jab00552
Class: Metabolism > Glycan biosynthesis and metabolism

Teichoic acids (TAs) are a class of cell surface glycopolymers found in the cell wall of Gram-positive bacteria. They are anionic polymers consisting of glycerol phosphate (GroP) or ribitol phosphate (RboP) repeat units linked by phosphodiester bonds. There are two types of teichoic acids: wall teichoic acid (WTA), which is attached to peptidoglycan by a disaccharide linkage unit, and lipoteichoic acid (LTA), which is attached to the plasma membrane by the Glc-DAG anchor. The repat units of both WTA and LTA may further be modified by glycosyl residues and/or D-alanine esters, generating structural variations.
